tRNA charging in Klebsiella pneumoniae strain KP12779
Subsystem of iYL1228 strain model KP12779, a genome-scale metabolic model of Klebsiella pneumoniae strain KP12779. It holds 21 reactions and 22 genes.

reaction | equation | compartment | EC | gene rule | PMID
ARGTRS: Arginyl-tRNA synthetase | L-Arginine + ATP C10H12N5O13P3 + TRNA(Arg) -> AMP C10H12N5O7P + L-Arginyl-tRNA(Arg) + Diphosphate | cytosol | 6.1.1.19 | argS | -
ASNTRS: Asparaginyl-tRNA synthetase | L-Asparagine + ATP C10H12N5O13P3 + TRNA Asn C10H17O10PR2 -> AMP C10H12N5O7P + L-Asparaginyl-tRNA(Asn) + Diphosphate | cytosol | 6.1.1.22 | asnS | -
ASPTRS: Aspartyl-tRNA synthetase | L-Aspartate + ATP C10H12N5O13P3 + TRNA(Asp) -> AMP C10H12N5O7P + L-Aspartyl-tRNA(Asp) + Diphosphate | cytosol | 6.1.1.12, 6.1.1.23 | aspS | -
CYSTRS: Cysteinyl-tRNA synthetase | ATP C10H12N5O13P3 + L-Cysteine + TRNA(Cys) -> AMP C10H12N5O7P + L-Cysteinyl-tRNA(Cys) + Diphosphate | cytosol | 6.1.1.15, 6.1.1.16 | cysS | -
GLNTRS: Glutaminyl-tRNA synthetase | ATP C10H12N5O13P3 + L-Glutamine + TRNA(Gln) -> AMP C10H12N5O7P + L-Glutaminyl-tRNA(Gln) + Diphosphate | cytosol | 6.1.1.18 | glnS | -
GLYTRS: Glycyl-tRNA synthetase | ATP C10H12N5O13P3 + Glycine + TRNA(Gly) -> AMP C10H12N5O7P + Glycyl-tRNA(Gly) + Diphosphate | cytosol | 6.1.1.14 | glyS and glyQ | -
HISTRS: Histidyl-tRNA synthetase | ATP C10H12N5O13P3 + L-Histidine + TRNA(His) -> AMP C10H12N5O7P + L-Histidyl-tRNA(His) + Diphosphate | cytosol | 6.1.1.21 | hisS | -
ILETRS: Isoleucyl-tRNA synthetase | ATP C10H12N5O13P3 + L-Isoleucine + TRNA(Ile) -> AMP C10H12N5O7P + L-Isoleucyl-tRNA(Ile) + Diphosphate | cytosol | 6.1.1.5 | ileS | -
LEUTRS: Leucyl-tRNA synthetase | ATP C10H12N5O13P3 + L-Leucine + TRNA(Leu) -> AMP C10H12N5O7P + L-Leucyl-tRNA(Leu) + Diphosphate | cytosol | 6.1.1.4 | leuS | -
LYSTRS: Lysyl-tRNA synthetase | ATP C10H12N5O13P3 + L-Lysine + TRNA(Lys) -> AMP C10H12N5O7P + L-Lysine-tRNA (Lys) + Diphosphate | cytosol | 6.1.1.6 | lysS or lysS | -
METTRS: Methionyl-tRNA synthetase | ATP C10H12N5O13P3 + L-Methionine + TRNA(Met) -> AMP C10H12N5O7P + L-Methionyl-tRNA (Met) + Diphosphate | cytosol | 6.1.1.10 | metG | -
FMETTRS: Methionyl-tRNA formyltransferase | 10-Formyltetrahydrofolate + L-Methionyl-tRNA (Met) -> N-Formylmethionyl-tRNA + H+ + 5,6,7,8-Tetrahydrofolate | cytosol | 2.1.2.9 | fmt | -
PHETRS: Phenylalanyl-tRNA synthetase | ATP C10H12N5O13P3 + L-Phenylalanine + TRNA(Phe) -> AMP C10H12N5O7P + L-Phenylalanyl-tRNA(Phe) + Diphosphate | cytosol | 6.1.1.20 | pheT and pheS | -
PROTRS: Prolyl-tRNA synthetase | ATP C10H12N5O13P3 + L-Proline + TRNA(Pro) -> AMP C10H12N5O7P + Diphosphate + L-Prolyl-tRNA(Pro) | cytosol | 6.1.1.15 | proS | -
SERTRS: Seryl-tRNA synthetase | ATP C10H12N5O13P3 + L-Serine + TRNA(Ser) -> AMP C10H12N5O7P + Diphosphate + L-Seryl-tRNA(Ser) | cytosol | 6.1.1.11 | serS | -
SERTRS2: Seryl-tRNA synthetase (selenocystein) | ATP C10H12N5O13P3 + L-Serine + TRNA(SeCys) -> AMP C10H12N5O7P + Diphosphate + L-Seryl-tRNA(Sec) | cytosol | 6.1.1.11 | serS | -
SELCYSS: Selenocysteine synthase | Selenophosphate + L-Seryl-tRNA(Sec) -> H+ + Phosphate + L-Selenocysteinyl-tRNA(Sec) | cytosol | 2.9.1.1 | selA | -
THRTRS: Threonyl-tRNA synthetase | ATP C10H12N5O13P3 + L-Threonine + TRNA(Thr) -> AMP C10H12N5O7P + Diphosphate + L-Threonyl-tRNA(Thr) | cytosol | 6.1.1.3 | thrS | -
TRPTRS: Tryptophanyl-tRNA synthetase | ATP C10H12N5O13P3 + TRNA(Trp) + L-Tryptophan -> AMP C10H12N5O7P + Diphosphate + L-Tryptophanyl-tRNA(Trp) | cytosol | 6.1.1.2 | trpS | -
TYRTRS: Tyrosyl-tRNA synthetase | ATP C10H12N5O13P3 + TRNA(Tyr) + L-Tyrosine -> AMP C10H12N5O7P + Diphosphate + L-Tyrosyl-tRNA(Tyr) | cytosol | 6.1.1.1 | tyrS | -
VALTRS: Valyl-tRNA synthetase | ATP C10H12N5O13P3 + TRNA(Val) + L-Valine -> AMP C10H12N5O7P + Diphosphate + L-Valyl-tRNA(Val) | cytosol | 6.1.1.9 | valS | -

Genes: argS, asnS, aspS, cysS, fmt, glnS, glyS, glyQ, hisS, ileS, leuS, lysS, metG, pheT, pheS, proS, selA, serS, thrS, trpS, tyrS, valS